Transport, Outer Membrane in an organism or community that the file does not name
Subsystem of iGC535_Phenol (cristalzucsd/Nitrosomonaseuropaea), a genome-scale metabolic model of an organism or community that the file does not name. It holds 4 reactions and 2 genes.
The model file names no subsystems; reactions are grouped by the subsystem or pathway that their identifiers have in BiGG, VMH, KEGG or MetaCyc, so a group may be only a fragment of its pathway.

1. Bicarbonate transport via diffusion (extracellular to periplasm)
   Bicarbonate [extracellular space] <=> Bicarbonate [periplasm]

2. Methane Transport(extracellular via diffusion)
   Methane [extracellular space] <=> Methane [periplasm]

3. Toluene outer membrane porin transport
   Toluene [extracellular space] <=> Toluene [periplasm]
   Genes: ALW85_RS13290 or ALW85_RS05345

4. Benzaldehyde transport via diffusion (Extra-organism to periplasm)
   Benzaldehyde [periplasm] <=> Benzaldehyde [extracellular space]
   Genes: ALW85_RS13290 or ALW85_RS05345

Genes: ALW85_RS13290, ALW85_RS05345